45067.5 (emmamglass/PATHGENN): Pyruvate metabolism
Organism: Legionella lansingensis
10 reactions and 15 genes.
The model file names no subsystems; reactions are grouped by the subsystem or pathway that their identifiers have in BiGG, VMH, KEGG or MetaCyc, so a group may be only a fragment of its pathway.
Identifiers like cnk:EG343_07860 are KEGG genes, often of other species, which seem to stand in for this genome's matching genes.

1. (R)-S-Lactoylglutathione methylglyoxal-lyase (isomerizing), EC 4.4.1.5
   (R)-S-Lactoylglutathione <-> 2-Oxopropanal + GSH  (cytosol)
   Genes: cnk:EG343_07860 or nct:NMSP_0817 or syl:AWQ21_09720 or reh:H16_A2179 or fpn:ABE65_006955 or cpor:BED41_12395

2. Glyoxalase Ii, EC 3.1.2.6
   H2O + (R)-S-Lactoylglutathione <-> D-Lactate + GSH + H+  (cytosol)
   Genes: llg:44548918_01001

3. Malate Dehydrogenase (Oxaloacetate Decarboxylating) (Nadp+), EC 1.1.1.40
   L-Malate + NADP <-> NADPH + CO2 + Pyruvate  (cytosol)
   Genes: llg:44548918_02348

4. NTP:pyruvate O2-phosphotransferase, EC 2.7.1.40
   NTP + Pyruvate <-> NDP + Phosphoenolpyruvate + H+  (cytosol)
   Genes: llg:44548918_00149

5. ATP:pyruvate, water phosphotransferase, EC 2.7.9.2
   H2O + ATP + Pyruvate -> Phosphate + AMP + Phosphoenolpyruvate + 3 H+  (cytosol)
   Genes: llg:44548918_01714

6. 'malic' enzyme, EC 1.1.1.38, 1.1.1.39
   NAD + L-Malate <-> NADH + CO2 + Pyruvate  (cytosol)
   Genes: llg:44548918_00987 or llg:44548918_01884

7. L-Lactate Dehydrogenase (Ferricytochrome), EC 1.1.2.3
   L-Lactate + 2 Cytochrome c3+ <-> Pyruvate + 2 H+ + 2 Cytochrome c2+  (cytosol)
   Genes: llg:44548918_01076

8. Acylphosphatase, EC 3.6.1.7
   H2O + Acetylphosphate -> Phosphate + Acetate + H+  (cytosol)
   Genes: llg:44548918_01120

9. ATP:acetate adenylyltransferase, EC 6.2.1.1
   ATP + Acetate -> Acetyl adenylate + PPi  (cytosol)
   Genes: llg:44548918_00132

10. Acetyl Adenylate:Coa Acetyltransferase, EC 6.2.1.1
   CoA + Acetyl adenylate <-> AMP + Acetyl-CoA + H+  (cytosol)
   Genes: llg:44548918_00132

Genes: cnk:EG343_07860, nct:NMSP_0817, syl:AWQ21_09720, reh:H16_A2179, fpn:ABE65_006955, cpor:BED41_12395, llg:44548918_02348, llg:44548918_00132, llg:44548918_00149, llg:44548918_01714, llg:44548918_00987, llg:44548918_01884, llg:44548918_01120, llg:44548918_01076, llg:44548918_01001